AGORA 1.03 Bifidobacterium coryneforme DSM 20216: Vitamin B12 metabolism
Organism: Bifidobacterium coryneforme DSM 20216
9 reactions and 4 genes.

reaction | equation | compartment | EC | gene rule | PMID
Cobinamide adenyltransferase | ATP + Cobinamide + H+ <=> Adenosyl cobinamide + triphosphate(5-) | cytosol | 2.5.1.17 | unknown gene | -
Adenosyl cobinamide kinase | Adenosyl cobinamide + ATP => Adenosyl cobinamide phosphate + ADP + H+ | cytosol | 2.7.1.156 | g.244860.CDS.145 | -
Adenosyl cobinamide phosphate guanyltransferase | Adenosyl cobinamide phosphate + GTP + H+ => Adenosine-GDP-cobinamide + Diphosphate | cytosol | 2.7.7.62 | unknown gene | -
Adenosylcobalamin 5-phosphate synthase | Adenosine-GDP-cobinamide + N1-(alpha-D-ribosyl)-5,6-dimethylbenzimidazole => Adenosylcobalamin + GMP + H+ | cytosol | 2.7.8.26 | unknown gene | -
Adenosyl cobinamide kinase (GTP) | Adenosyl cobinamide + GTP => Adenosyl cobinamide phosphate + GDP + H+ | cytosol | - | g.244860.CDS.145 | -
precorrin-8X methylmutase | cobalt-precorrin 8 <=> Cobyrinate | cytosol | 5.4.99.60 | g.244860.CDS.1363 or g.244860.CDS.812 | -
Cob(II)yrinate a,c-diamide synthase (glutamine-hydrolysing) | 2 ATP + Cobyrinate + 2 L-glutamine + H2O => 2 ADP + Cob(II)yrinate a,c diamide + 2 L-glutamate(1-) + H+ + Diphosphate | cytosol | - | g.244860.CDS.181 | -
precorrin-8X methylmutase | H+ + Precorrin 8 => Hydrogenobyrinate | cytosol | 5.4.99.61 | g.244860.CDS.812 or g.244860.CDS.1363 | -
alpha-ribazole 5-phosphate phosphatase | N1-(5-Phospho-alpha-D-ribosyl)-5,6-dimethylbenzimidazole + H2O => phosphate + N1-(alpha-D-ribosyl)-5,6-dimethylbenzimidazole | cytosol | 3.1.3.73 | unknown gene | -

Genes: g.244860.CDS.145, g.244860.CDS.1363, g.244860.CDS.812, g.244860.CDS.181